A KEGG organism pathway
Organism: Burkholderia multivorans ATCC 17616 (JGI) (Prokaryotes > Bacteria > Betaproteobacteria > Burkholderia)
The steps and any description are KEGG's general ones. This genome's genes are matched to them by orthology.

Reaction sequence 1:
(1) Betaine => N,N-Dimethylglycine. Betaine + NADH + H+ + Oxygen <=> N,N-Dimethylglycine + NAD+ + Formaldehyde + H2O (R13016, EC 1.14.13.251). Catalysed by glycine betaine monooxygenase A: Bmul_3553; glycine betaine monooxygenase B: Bmul_3554.
(2) N,N-Dimethylglycine => Sarcosine. N,N-Dimethylglycine + 2 Oxidized ferredoxin + H2O <=> Sarcosine + Formaldehyde + 2 Reduced ferredoxin + 2 H+ (R13028, EC 1.5.7.3). Catalysed by N,N-dimethylglycine/sarcosine dehydrogenase: Bmul_3549; N,N-dimethylglycine/sarcosine dehydrogenase ferredoxin subunit: Bmul_3550; N,N-dimethylglycine/sarcosine catabolism electron transfer flavoprotein subunit alpha: Bmul_3551; N,N-dimethylglycine/sarcosine catabolism electron transfer flavoprotein subunit beta: Bmul_3552.
(3) Sarcosine => Glycine. Sarcosine + H2O + Oxygen <=> Glycine + Formaldehyde + Hydrogen peroxide (R00610, EC 1.5.3.1). Catalysed by sarcosine oxidase, subunit alpha: Bmul_3506; sarcosine oxidase, subunit beta: Bmul_3504; sarcosine oxidase, subunit delta: Bmul_3505; sarcosine oxidase, subunit gamma: Bmul_3507. Alternatively: Sarcosine + Tetrahydrofolate + Oxygen <=> Glycine + 5,10-Methylenetetrahydrofolate + Hydrogen peroxide (R12967, EC 1.5.3.24). Catalysed by sarcosine oxidase, subunit alpha: Bmul_3506; sarcosine oxidase, subunit beta: Bmul_3504; sarcosine oxidase, subunit delta: Bmul_3505; sarcosine oxidase, subunit gamma: Bmul_3507. Alternatively: Sarcosine + 2 Oxidized ferredoxin + H2O <=> Glycine + Formaldehyde + 2 Reduced ferredoxin + 2 H+ (R13029, EC 1.5.7.3). Catalysed by N,N-dimethylglycine/sarcosine dehydrogenase: Bmul_3549; N,N-dimethylglycine/sarcosine dehydrogenase ferredoxin subunit: Bmul_3550; N,N-dimethylglycine/sarcosine catabolism electron transfer flavoprotein subunit alpha: Bmul_3551; N,N-dimethylglycine/sarcosine catabolism electron transfer flavoprotein subunit beta: Bmul_3552.
(4) Glycine <=> L-Serine. 5,10-Methylenetetrahydrofolate + Glycine + H2O <=> Tetrahydrofolate + L-Serine (R00945, EC 2.1.2.1). Catalysed by glycine hydroxymethyltransferase: Bmul_2581, Bmul_3546.
(5) L-Serine => Pyruvate. L-Serine <=> Pyruvate + Ammonia (R00220, EC 4.3.1.17, 4.3.1.19). Catalysed by L-serine dehydratase: Bmul_0139, Bmul_3503; threonine dehydratase: Bmul_0562, Bmul_6145, Bmul_1325.

Reaction sequence 2:
(1) L-Aspartate => 4-Phospho-L-aspartate. ATP + L-Aspartate <=> ADP + 4-Phospho-L-aspartate (R00480, EC 2.7.2.4). Catalysed by aspartate kinase: Bmul_1207.
(2) 4-Phospho-L-aspartate => L-Aspartate 4-semialdehyde. L-Aspartate 4-semialdehyde + Orthophosphate + NADP+ <=> 4-Phospho-L-aspartate + NADPH + H+ (R02291, EC 1.2.1.11). Catalysed by aspartate-semialdehyde dehydrogenase: Bmul_4626.
(3) L-Aspartate 4-semialdehyde <=> L-Homoserine. L-Homoserine + NAD+ <=> L-Aspartate 4-semialdehyde + NADH + H+ (R01773, EC 1.1.1.3). Catalysed by homoserine dehydrogenase: Bmul_1419. Alternatively: L-Homoserine + NADP+ <=> L-Aspartate 4-semialdehyde + NADPH + H+ (R01775, EC 1.1.1.3). Catalysed by homoserine dehydrogenase: Bmul_1419.
(4) L-Homoserine => O-Phospho-L-homoserine. ATP + L-Homoserine <=> ADP + O-Phospho-L-homoserine (R01771, EC 2.7.1.39). Catalysed by homoserine kinase type II: Bmul_4878.
(5) O-Phospho-L-homoserine => L-Threonine. O-Phospho-L-homoserine + H2O <=> L-Threonine + Orthophosphate (R01466, EC 4.2.3.1). Catalysed by threonine synthase: Bmul_1420.

Reaction sequence 3:
(1) Ectoine => N(alpha)-Acetyl-L-2,4-diaminobutyrate. Ectoine + H2O <=> N(alpha)-Acetyl-L-2,4-diaminobutyrate (R09800, EC 3.5.4.44). Catalysed by ectoine hydrolase: Bmul_6143.
(2) N(alpha)-Acetyl-L-2,4-diaminobutyrate => L-2,4-Diaminobutanoate. N(alpha)-Acetyl-L-2,4-diaminobutyrate + H2O <=> L-2,4-Diaminobutanoate + Acetate (R09801, EC 3.5.1.125). Catalysed by N2-acetyl-L-2,4-diaminobutanoate deacetylase: Bmul_6142.
(3) L-2,4-Diaminobutanoate => L-Aspartate 4-semialdehyde. L-Glutamate + L-Aspartate 4-semialdehyde <=> 2-Oxoglutarate + L-2,4-Diaminobutanoate (R06977, EC 2.6.1.76). Catalysed by L-2,4-diaminobutyrate transaminase: Bmul_6140.
(4) L-Aspartate 4-semialdehyde => L-Aspartate. L-Aspartate 4-semialdehyde + NAD+ + H2O <=> L-Aspartate + NADH + H+ (R09805, EC 1.2.1.-). Catalysed by aspartate-semialdehyde dehydrogenase: Bmul_6141.

Reaction sequence 4:
(1) 3-Phospho-D-glycerate <=> 3-Phosphonooxypyruvate. 3-Phospho-D-glycerate + NAD+ <=> 3-Phosphonooxypyruvate + NADH + H+ (R01513, EC 1.1.1.95). Catalysed by D-3-phosphoglycerate dehydrogenase / 2-oxoglutarate reductase: Bmul_4705, Bmul_3129.
(2) 3-Phosphonooxypyruvate <=> O-Phospho-L-serine. O-Phospho-L-serine + 2-Oxoglutarate <=> 3-Phosphonooxypyruvate + L-Glutamate (R04173, EC 2.6.1.52). Catalysed by phosphoserine aminotransferase: Bmul_2262.
(3) O-Phospho-L-serine => L-Serine. O-Phospho-L-serine + H2O <=> L-Serine + Orthophosphate (R00582, EC 3.1.3.3). Catalysed by phosphoserine phosphatase: Bmul_1492.

Reaction sequence 5:
(1) Choline => Betaine aldehyde. Choline + Acceptor <=> Betaine aldehyde + Reduced acceptor (R01025, EC 1.1.99.1). Catalysed by choline dehydrogenase: Bmul_3536.
(2) Betaine aldehyde => Betaine. Betaine aldehyde + NAD+ + H2O <=> Betaine + NADH + 2 H+ (R02565, EC 1.2.1.8). Catalysed by betaine-aldehyde dehydrogenase: Bmul_3537, Bmul_5267, Bmul_5200, Bmul_4782. Alternatively: Betaine aldehyde + NADP+ + H2O <=> Betaine + NADPH + 2 H+ (R02566, EC 1.2.1.8). Catalysed by betaine-aldehyde dehydrogenase: Bmul_3537, Bmul_5267, Bmul_5200, Bmul_4782.

Reaction sequence 6:
(1) Glycine + Lipoylprotein <=> [Protein]-S8-aminomethyldihydrolipoyllysine + CO2 (R03425, EC 1.4.4.2). Catalysed by glycine cleavage system P protein (glycine dehydrogenase): Bmul_0141.
(2) [Protein]-S8-aminomethyldihydrolipoyllysine + Tetrahydrofolate <=> Dihydrolipoylprotein + 5,10-Methylenetetrahydrofolate + Ammonia (R04125, EC 2.1.2.10). Catalysed by glycine cleavage system T protein (aminomethyltransferase): Bmul_0143.
(3) Dihydrolipoylprotein => Lipoylprotein. Dihydrolipoylprotein + NAD+ <=> Lipoylprotein + NADH + H+ (R03815, EC 1.8.1.4). Catalysed by dihydrolipoyl dehydrogenase: Bmul_1745, Bmul_1135, Bmul_3949.
(4) From the substrate of step 2: Glycine + Tetrahydrofolate => Ammonia + 5,10-Methylenetetrahydrofolate. Glycine + Tetrahydrofolate + NAD+ <=> 5,10-Methylenetetrahydrofolate + Ammonia + CO2 + NADH + H+ (R01221, EC 1.4.1.27). Catalysed by glycine cleavage system P protein (glycine dehydrogenase): Bmul_0141; dihydrolipoyl dehydrogenase: Bmul_1745, Bmul_1135, Bmul_3949; glycine cleavage system T protein (aminomethyltransferase): Bmul_0143; glycine cleavage system H protein: Bmul_0142.

Further reactions:
- N(gamma)-Acetyldiaminobutyrate => Ectoine. N(gamma)-Acetyldiaminobutyrate <=> H2O + Ectoine (R06979, EC 4.2.1.108). Catalysed by L-ectoine synthase: Bmul_4085.
- 5-Hydroxyectoine <=> (2S,3S)-2-Acetamido-3-hydroxy-4-aminobutyrate. 5-Hydroxyectoine + H2O <=> (2S,3S)-2-Acetamido-3-hydroxy-4-aminobutyrate (R13638, EC 3.5.4.44). Catalysed by ectoine hydrolase: Bmul_6143.
- (2S,3S)-2-Acetamido-3-hydroxy-4-aminobutyrate => 4-Amino-L-allothreonine. (2S,3S)-2-Acetamido-3-hydroxy-4-aminobutyrate + H2O <=> 4-Amino-L-allothreonine + Acetate (R13639, EC 3.5.1.125). Catalysed by N2-acetyl-L-2,4-diaminobutanoate deacetylase: Bmul_6142.
- L-Threonine <=> Glycine. L-Threonine <=> Glycine + Acetaldehyde (R00751, EC 4.1.2.48). Catalysed by threonine aldolase: Bmul_3310.
- Glycine <=> L-2-Amino-3-oxobutanoic acid. Acetyl-CoA + Glycine <=> CoA + L-2-Amino-3-oxobutanoic acid (R00371, EC 2.3.1.29). Catalysed by glycine C-acetyltransferase: Bmul_5321.
- Glycine <=> L-Allothreonine. L-Allothreonine <=> Glycine + Acetaldehyde (R06171, EC 4.1.2.48). Catalysed by threonine aldolase: Bmul_3310.
- L-Allothreonine => L-2-Amino-3-oxobutanoic acid. L-Allothreonine + NADP+ <=> L-2-Amino-3-oxobutanoic acid + NADPH + H+ (R10851, EC 1.1.1.381). Catalysed by 3-hydroxy acid dehydrogenase / malonic semialdehyde reductase: Bmul_2582.
- L-Threonine => 2-Oxobutanoate. L-Threonine <=> 2-Oxobutanoate + Ammonia (R00996, EC 4.3.1.19). Catalysed by threonine dehydratase: Bmul_0562, Bmul_6145, Bmul_1325.
- L-Threonine => L-2-Amino-3-oxobutanoic acid. L-Threonine + NAD+ <=> L-2-Amino-3-oxobutanoic acid + NADH + H+ (R01465, EC 1.1.1.103). Catalysed by threonine 3-dehydrogenase: Bmul_5320.
- L-Serine <=> D-Serine (R00589, EC 5.1.1.10). Catalysed by amino-acid racemase: Bmul_1127.
- D-Serine <=> Pyruvate. D-Serine <=> Pyruvate + Ammonia (R00221, EC 4.3.1.18). Catalysed by D-serine dehydratase: Bmul_0557.
- L-Serine => Phosphatidylserine. CDP-diacylglycerol + L-Serine <=> CMP + Phosphatidylserine (R01800, EC 2.7.8.8). Catalysed by CDP-diacylglycerol---serine O-phosphatidyltransferase: Bmul_1017.
- L-Serine => L-Tryptophan. L-Serine + Indoleglycerol phosphate <=> L-Tryptophan + D-Glyceraldehyde 3-phosphate + H2O (R02722, EC 4.2.1.20). Catalysed by tryptophan synthase alpha chain: Bmul_4620; tryptophan synthase beta chain: Bmul_4622.
- D-Glycerate <=> Hydroxypyruvate. D-Glycerate + NAD+ <=> Hydroxypyruvate + NADH + H+ (R01388, EC 1.1.1.81). Catalysed by glyoxylate/hydroxypyruvate/2-ketogluconate reductase: Bmul_1528, Bmul_2200; glyoxylate/hydroxypyruvate reductase: Bmul_2954.
- D-Glycerate <=> Hydroxypyruvate. D-Glycerate + NADP+ <=> Hydroxypyruvate + NADPH + H+ (R01392, EC 1.1.1.79, 1.1.1.81). Catalysed by glyoxylate/hydroxypyruvate/2-ketogluconate reductase: Bmul_1528, Bmul_2200; glyoxylate/hydroxypyruvate reductase: Bmul_2954.
- D-Glycerate => 2-Phospho-D-glycerate. D-Glycerate + ATP <=> 2-Phospho-D-glycerate + ADP (R08572, EC 2.7.1.165). Catalysed by glycerate 2-kinase: Bmul_1347.
- 2-Phospho-D-glycerate <=> 3-Phospho-D-glycerate (R01518, EC 5.4.2.11). Catalysed by 2,3-bisphosphoglycerate-dependent phosphoglycerate mutase: Bmul_0446; 2,3-bisphosphoglycerate-dependent phosphoglycerate mutase: Bmul_2698.

This pathway is Glycine, serine and threonine metabolism - Burkholderia multivorans ATCC 17616 (JGI).
KEGG pathway bmu00260
Class: Metabolism > Amino acid metabolism

Serine is derived from 3-phospho-D-glycerate, an intermediate of glycolysis, and glycine is derived from serine. Threonine is an essential amino acid, which animals cannot synthesize. In bacteria and plants, threonine is derived from aspartate.

Modules complete in this genome:
- Serine biosynthesis, glycerate-3P => serine (M00020)
- Threonine biosynthesis, aspartate => homoserine => threonine (M00018)
- Betaine biosynthesis, choline => betaine (M00555)
- Glycine cleavage system (M00621)
- Betaine degradation, bacteria, betaine => pyruvate (M00975)
- Ectoine degradation, ectoine => aspartate (M00919)
